Glycolysis / Gluconeogenesis in Moraxella catarrhalis (strain RH4)
Subsystem of Path2Models BMID000000141520, a genome-scale metabolic model of Moraxella catarrhalis (strain RH4). It holds 30 reactions and 36 genes.
The model assigns no subsystems; reactions are grouped by the KEGG pathway of their KEGG reaction, so a group may be only a fragment of its pathway. Arrows are two-way because the pipeline did not curate directions.

reaction | equation | compartment | EC | gene rule | PMID
MNXR2184_i: D-fructose-1,6-bisphosphate D-glyceraldehyde-3-phosphate-lyase (glycerone-phosphate-forming) | D-fructofuranose 1,6-bisphosphate(4-) ⇌ D-glyceraldehyde 3-phosphate + glycerone phosphate | intracellular | 4.1.2.13 | MCR_1028 or MetaCyc_GHBK_1052_MONOMER | -
MNXR2549_i: D-glyceraldehyde-3-phosphate:NAD+ oxidoreductase (phosphorylating) | H(+) + NADH(2-) + 3-phosphonato-D-glyceroyl phosphate(4-) ⇌ D-glyceraldehyde 3-phosphate + NAD(+) + phosphate | intracellular | 1.2.1.12, 1.2.1.13, 1.2.1.59 | MCR_0663 or MCR_1222 or MetaCyc_GHBK_1249_MONOMER | -
MNXR5115_i: D-glyceraldehyde-3-phosphate aldose-ketose-isomerase | glycerone phosphate ⇌ D-glyceraldehyde 3-phosphate | intracellular | 5.3.1.1 | MCR_1772 or MetaCyc_GHBK_1827_MONOMER | -
MNXR2550_i: D-glyceraldehyde-3-phosphate:NADP+ oxidoreductase (phosphorylating) | H(+) + 3-phosphonato-D-glyceroyl phosphate(4-) + NADPH ⇌ NADP(+) + D-glyceraldehyde 3-phosphate + phosphate | intracellular | 1.2.1.13, 1.2.1.59 | MCR_0663 or MCR_1222 or MetaCyc_GHBK_682_MONOMER | -
MNXR6972_i: D-glyceraldehyde 3-phosphate:NADP+ oxidoreductase | H2O + NADP(+) + D-glyceraldehyde 3-phosphate ⇌ 2 H(+) + 3-phospho-D-glycerate + NADPH | intracellular | 1.2.1.9 | MetaCyc_GHBK_682_MONOMER | -
MNXR4195_i: 2-Phospho-D-glycerate 2,3-phosphomutase | 3-phospho-D-glycerate ⇌ 2-phospho-D-glycerate | intracellular | 5.4.2.1, 5.4.2.4 | MCR_0820 or MCR_1064 or MetaCyc_GHBK_843_MONOMER or MetaCyc_GHBK_1088_MONOMER | -
MNXR1898_i: 2-phospho-D-glycerate hydro-lyase (phosphoenolpyruvate-forming) | H2O + phosphoenolpyruvate ⇌ 2-phospho-D-glycerate | intracellular | 4.2.1.11 | MCR_1317 or MetaCyc_GHBK_1347_MONOMER | -
MNXR4189_i: ATP:3-phospho-D-glycerate 1-phosphotransferase | 3-phosphonato-D-glyceroyl phosphate(4-) + ADP ⇌ 3-phospho-D-glycerate + ATP | intracellular | 2.7.2.3 | MCR_1030 or MetaCyc_GHBK_1054_MONOMER | -
MNXR658_i: Acetaldehyde:NADP+ oxidoreductase | H2O + NADP(+) + acetaldehyde ⇌ 2 H(+) + acetate + NADPH | intracellular | 1.2.1.3, 1.2.1.4, 1.2.1.5 | MCR_0557 | -
MNXR657_i: Acetaldehyde:NAD+ oxidoreductase | H2O + acetaldehyde + NAD(+) ⇌ 2 H(+) + NADH(2-) + acetate | intracellular | 1.17.1.4, 1.2.1.18, 1.2.1.19, 1.2.1.21, 1.2.1.22, 1.2.1.24, 1.2.1.28, 1.2.1.3, 1.2.1.31, 1.2.1.32, 1.2.1.36, 1.2.1.39, 1.2.1.41, 1.2.1.46, 1.2.1.47, 1.2.1.48, 1.2.1.5, 1.2.1.69, 1.2.1.8, 1.5.1.12 | MCR_0557 | -
MNXR648_i: ethanol:NAD+ oxidoreductase | H(+) + NADH(2-) + acetaldehyde ⇌ ethanol + NAD(+) | intracellular | 1.1.1.1, 1.1.1.6, 1.1.1.71, 1.1.1.78 | MCR_0444 or MetaCyc_GHBK_460_MONOMER | -
MNXR649_i: Ethanol:NADP+ oxidoreductase | H(+) + NADPH + acetaldehyde ⇌ ethanol + NADP(+) | intracellular | 1.1.1.1, 1.1.1.184, 1.1.1.191, 1.1.1.2, 1.1.1.21, 1.1.1.215, 1.1.1.263, 1.1.1.265, 1.1.1.283, 1.1.1.71, 1.1.1.72, 1.1.1.79, 1.1.1.91 | MCR_0444 | -
MNXR59803_i: ethanol:cytochrome c oxidoreductase | 2 H(+) + 2 ferrocytochrome c + acetaldehyde ⇌ 2 ferricytochrome c + ethanol | intracellular | 1.1.2.8 | MCR_0444 | -
MNXR61040_i: ethanol:cytochrome c oxidoreductase | 2 H(+) + 2 a reduced cytochrome cL + acetaldehyde ⇌ ethanol + 2 Cytochrome cL | intracellular | 1.1.2.7 | MCR_0444 | -
MNXR60456_i: enzyme N6-(dihydrolipoyl)lysine:NAD+ oxidoreductase | H(+) + NADH(2-) + Enzyme N6-(lipoyl)lysine ⇌ dihydrolipoylprotein + NAD(+) | intracellular | 1.8.1.4 | MCR_0073 or MCR_0071 or MCR_0072 or MCR_0892 or MCR_0893 | -
MNXR15075_i: acetyl-CoA:enzyme N6-(dihydrolipoyl)lysine S-acetyltransferase | dihydrolipoylprotein + acetyl-CoA(4-) ⇌ CoA + [Dihydrolipoyllysine-residue acetyltransferase] S-acetyldihydrolipoyllysine | intracellular | 2.3.1.12 | MCR_0893 or MCR_0073 or MCR_0892 | -
MNXR59470_i: R03270 | H(+) + [Dihydrolipoyllysine-residue acetyltransferase] S-acetyldihydrolipoyllysine + Thiamine diphosphate ⇌ 2-Hydroxyethyl-ThPP + Enzyme N6-(lipoyl)lysine | intracellular | 1.2.4.1 | MCR_0892 or MCR_0073 or MCR_0893 | -
MNXR59103_i: pyruvate:thiamin diphosphate acetaldehydetransferase (decarboxylating) | H(+) + H(+) + pyruvate + Thiamine diphosphate ⇌ CO(2) + 2-Hydroxyethyl-ThPP | intracellular | 1.2.4.1, 2.2.1.6, 4.1.1.1 | MCR_0892 or MCR_1547 or MCR_1548 or MCR_0073 or MCR_0893 or MetaCyc_GHBK_915_MONOMER | -
MNXR55831_i: GTP:oxaloacetate carboxy-lyase (adding GTP;phosphoenolpyruvate-forming) | H(+) + oxaloacetate + GTP ⇌ CO(2) + GDP(2-) + phosphoenolpyruvate | intracellular | 4.1.1.32 | MCR_1001 or MetaCyc_GHBK_1025_MONOMER | -
MNXR57656_i: ITP:oxaloacetate carboxy-lyase (adding ITP; phosphoenolpyruvate-forming) | H(+) + CO(2) + phosphoenolpyruvate + IDP ⇌ ITP(3-) + oxaloacetate | intracellular | 4.1.1.32, 4.1.1.49 | MCR_1001 | -
MNXR4383_i: ATP:oxaloacetate carboxy-lyase (transphosphorylating;phosphoenolpyruvate-forming) | CO(2) + ADP + phosphoenolpyruvate ⇌ ATP + oxaloacetate | intracellular | 4.1.1.49 | MCR_1001 | -
MNXR56605_i: pyruvate:ferredoxin 2-oxidoreductase (CoA-acetylating) | H(+) + CO(2) + reduced ferredoxin + acetyl-CoA(4-) ⇌ CoA + oxidized ferredoxin + pyruvate | intracellular | 1.2.7.-, 1.2.7.1 | MCR_0073 or MCR_0892 or MCR_0893 | -
MNXR4545_i: ATP:pyruvate 2-O-phosphotransferase | pyruvate + ATP ⇌ H(+) + ADP + phosphoenolpyruvate | intracellular | 2.7.1.40 | MCR_0831 or MCR_1104 | -
MNXR3215_i: (S)-Lactate:NAD+ oxidoreductase | H(+) + NADH(2-) + pyruvate ⇌ (S)-lactate + NAD(+) | intracellular | 1.1.1.27 | MCR_0822 | -
MNXR39683_i: D-Fructose-1,6-bisphosphate 1-phosphohydrolase | H2O + D-fructofuranose 1,6-bisphosphate(4-) ⇌ beta-D-fructofuranose 6-phosphate(2-) + phosphate | intracellular | 3.1.3.11 | MCR_0403 or MetaCyc_GHBK_418_MONOMER | -
MNXR35757_i: alpha-D-Glucose 6-phosphate ketol-isomerase | beta-D-fructofuranose 6-phosphate(2-) ⇌ alpha-D-glucose 6-phosphate(2-) | intracellular | 5.3.1.9 | MCR_1808 or MetaCyc_GHBK_1865_MONOMER | -
MNXR6501_i: alpha-D-Glucose 6-phosphate ketol-isomerase | alpha-D-glucose 6-phosphate(2-) ⇌ beta-D-glucose 6-phosphate(2-) | intracellular | 5.1.3.15, 5.3.1.9 | MCR_1808 | -
MNXR31472_i: D-glucose-6-phosphate aldose-ketose-isomerase | beta-D-fructofuranose 6-phosphate(2-) ⇌ beta-D-glucose 6-phosphate(2-) | intracellular | 5.3.1.9 | MCR_1808 or MetaCyc_GHBK_1865_MONOMER | -
MNXR39694_i: ATP:D-fructose-6-phosphate 1-phosphotransferase | H(+) + D-fructofuranose 1,6-bisphosphate(4-) + ADP ⇌ ATP + beta-D-fructofuranose 6-phosphate(2-) | intracellular | 2.7.1.11 | MCR_0403 | -
MNXR39702_i: ADP:D-fructose-6-phosphate 1-phosphotransferase | H(+) + AMP + D-fructofuranose 1,6-bisphosphate(4-) ⇌ ADP + beta-D-fructofuranose 6-phosphate(2-) | intracellular | 2.7.1.146 | MCR_0403 | -

Genes: MCR_1028, MetaCyc_GHBK_1052_MONOMER, MCR_0557, MCR_0444, MetaCyc_GHBK_460_MONOMER, MCR_0892, MCR_1547, MCR_1548, MCR_0073, MCR_0893, MetaCyc_GHBK_915_MONOMER, MCR_1317, MetaCyc_GHBK_1347_MONOMER, MCR_0820, MCR_1064, MetaCyc_GHBK_843_MONOMER, MetaCyc_GHBK_1088_MONOMER, MCR_0663, MCR_1222, MetaCyc_GHBK_1249_MONOMER, MCR_1772, MetaCyc_GHBK_1827_MONOMER, MCR_0403, MetaCyc_GHBK_418_MONOMER, MCR_1808, MetaCyc_GHBK_1865_MONOMER, MCR_0071, MCR_0072, MCR_1030, MetaCyc_GHBK_1054_MONOMER, MCR_1001, MetaCyc_GHBK_1025_MONOMER, MCR_0831, MCR_1104, MCR_0822, MetaCyc_GHBK_682_MONOMER